Bacterial secretion system - Pseudoalteromonas translucida TAC125
KEGG pathway pha03070
Organism: Pseudoalteromonas translucida TAC125 (Prokaryotes > Bacteria > other Gammaproteobacteria > Pseudoalteromonas)
Derived from the reference map by orthology, which does not show that the pathway is active here.
Class: Environmental Information Processing > Membrane transport

Gram-negative bacteria secrete a wide range of proteins whose functions include biogenesis of organelles, such as pilli and flagella, nutrient acquisition, virulence, and efflux of drugs and other toxins. Six distinct secretion systems have been shown to mediate protein export through the inner and outer membranes of Gram-negative bacteria. These pathways are highly conserved throughout the Gram-negative bacterial species. In Gram-positive bacteria, secreted proteins are commonly translocated across the single membrane by the Sec pathway or the two-arginine (Tat) pathway.

Genes:
- tolC (PSHAa2592): Outer membrane protein tolC precursor [K12340]
- exeD (PSHAa0232): General secretion pathway protein D [K02453]
- gspC (PSHAa0231): putative general secretion pathway protein C [K02452]
- gspF (PSHAa0234): putative general secretion pathway protein F [K02455]
- gspG (PSHAa0235): putative general secretion pathway protein G [Precursor] [K02456]
- gspH (PSHAa0236): putative general secretion pathway protein H precursor [K02457]
- gspI (PSHAa0237): putative general secretion pathway protein I [precursor] [K02458]
- gspJ (PSHAa0238): putative general secretion pathway protein J [Precursor] [K02459]
- gspK (PSHAa0239): putative general secretion pathway protein [K02460]
- PSHAa0240: putative general secretion pathway protein L [K02461]
- PSHAa0241: putative general secretion pathway protein M [K02462]
- exeE (PSHAa0233): General secretion pathway protein E (Type II traffic warden ATPase) [K02454; EC 7.4.2.8]
- secD (PSHAa1374): preprotein translocase subunit SecD [K03072]
- secD (PSHAa0321): preprotein translocase, auxillary membrane component (General Secretory Pathway) [K03072]
- secF (PSHAa0322): preprotein translocase, auxillary membrane component (General Secretory Pathway) [K03074]
- PSHAa1375: putative preprotein translocase SecF, auxillary membrane component (General Secretory Pathway) [K03074]
- secE (PSHAa0216): preprotein translocase, membrane component, transport across inner membrane (General Secretory Pathway) [K03073]
- secG (PSHAa0874): protein-export membrane protein secG(General Secretory Pathway) [K03075]
- secY (PSHAa2810): preprotein translocase, membrane component, transport across inner membrane (General Secretory Pathway) [K03076]
- yajC (PSHAa0320): putative preprotein translocase IISP family, membrane subunit [K03210]
- yidC (PSHAa3022): preprotein translocase; inner membrane protein (IMP) integration factor; binds TM regions of nascent IMPs; required for Sec-independent IMP integration; associated with the with SecYEG and SecDFyajC translocase [K03217]
- secA (PSHAa2743): preprotein translocase, ATPase secretion component (General Secretory Pathway) [K03070; EC 7.4.2.8]
- ftsY (PSHAa0354): Cell division transporter substrate-binding protein FtsY [K03110]
- secB (PSHAa0369): molecular chaperone in protein export, enhances activity of SecA (General Secretory Pathway) [K03071]
- ffh (PSHAa0942): 4.5S-RNP protein, GTP-binding export factor, part of signal recognition particle with 4.5 RNA [K03106; EC 3.6.5.4]
- tatA (PSHAa2929): twin-arginine translocase subunit, sec-independent protein export [K03116]
- PSHAa2930: Sec-independent protein translocase protein TatB [K03117]
- tatC (PSHAa2931): twin-arginine translocase subunit, sec-independent protein export [K03118]
